Biotin metabolism in Saccharomyces cerevisiae S288C
Subsystem of The Consensus Genome-Scale Metabolic Model of Yeast (hongzhonglu/digital_cell_course), a genome-scale metabolic model of Saccharomyces cerevisiae S288C. It holds 3 reactions and 2 genes.

reaction | equation | compartment | EC | gene rule | PMID
r_0094: 8-amino-7-oxononanoate synthase | H+ + L-alanine + pimeloyl-CoA → 8-amino-7-oxononanoate + CO2 + CoA | cytoplasm | - | - | 16269718
r_0146: adenosylmethionine-8-amino-7-oxononanoate transaminase | 8-amino-7-oxononanoate + S-adenosyl-L-methionine ⇌ 7,8-diaminononanoate + S-adenosyl-4-methylthio-2-oxobutanoate | cytoplasm | 2.6.1.62 | BIO3 [YNR058W] | -
r_0335: dethiobiotin synthase | 7,8-diaminononanoate + ATP + CO2 ⇌ ADP + dethiobiotin + 3 H+ + phosphate | cytoplasm | 6.3.3.3 | BIO4 [YNR057C] | -

Genes: BIO3, BIO4